One subsystem of 645462.3 (emmamglass/PATHGENN), a genome-scale metabolic model of Clostridioides difficile CD196: 8 reactions and 9 genes.
The model file names no subsystems; reactions are grouped by the subsystem or pathway that their identifiers have in BiGG, VMH, KEGG or MetaCyc, so a group may be only a fragment of its pathway.
The model names genes by KEGG entries, such as cdc:CD196_1195. These are probably homologs, not this organism's own genes.

reaction | equation | compartment | EC | gene rule | PMID
Undecaprenyl-diphosphate phosphohydrolase | Bactoprenyl diphosphate + H2O => Phosphate + 2 H+ + Undecaprenylphosphate | cytosol | 3.6.1.27 | cdc:CD196_1195 or cdc:CD196_2774 | -
Udpmurac(Oyl-L-Ala-D-Gamma-Glu-L-Lys-D-Ala-D-Ala):Undecaprenyl-Phosphate Phospho-N-Acetylmuramoyl-Pentapeptide-Transferase | UDPMurAc(oyl-L-Ala-D-gamma-Glu-L-Lys-D-Ala-D-Ala) + Undecaprenylphosphate <=> MurAc(oyl-L-Ala-D-gamma-Glu-L-Lys-D-Ala-D-Ala)-diphospho- undecaprenol + UMP | cytosol | 2.7.8.13 | pdc:CDIF630_02908 | -
Udp-N-Acetylmuramoyl-L-Alanyl-Gamma-D-Glutamyl-Meso-2,6-Diaminopimeloyl-D-Alanyl-D-Alanine:Undecaprenyl-Phosphate Phospho-N-Acetylmuramoyl-Pentapeptide-Transferase | UDP-N-acetylmuramoyl-L-alanyl-D-glutamyl-6-carboxy-L-lysyl-D-alanyl- D-alanine + Undecaprenylphosphate <=> UMP + Undecaprenyl-diphospho-N-acetylmuramoyl-L-alanyl-D-glutamyl-meso-2-6-diaminopimeloyl-D-alanyl-D-alanine | cytosol | 2.7.8.13 | pdc:CDIF630_02908 | -
Udp-N-Acetyl-D-Glucosamine:Undecaprenyl-Diphospho-N-Acetylmuramoyl-L-Alanyl-Gamma-D-Glutamyl-Meso-2,6-Diaminopimeloyl-D-Alanyl-D-Alanine 4-Beta-N-Acetylglucosaminlytransferase | Undecaprenyl-diphospho-N-acetylmuramoyl-L-alanyl-D-glutamyl-meso-2-6-diaminopimeloyl-D-alanyl-D-alanine + UDP-N-acetylglucosamine <=> Undecaprenyl-diphospho-N-acetylmuramoyl--N-acetylglucosamine-L-ala-D-glu-meso-2-6-diaminopimeloyl-D-ala-D-ala + UDP | cytosol | 2.4.1.227 | lxy:O159_16300 or pdc:CDIF630_02905 | -
Udp-N-Acetyl-D-Glucosamine:N-Acetyl-Alpha-D-Muramyl(Oyl-L-Ala-Gamma-D-Glu-L-Lys-D-Ala-D-Ala)-Diphosphoundecaprenol 4-Beta-N-Acetylglucosaminlytransferase | MurAc(oyl-L-Ala-D-gamma-Glu-L-Lys-D-Ala-D-Ala)-diphospho- undecaprenol + UDP-N-acetylglucosamine <=> Undecaprenyl-diphospho-N-acetylmuramoyl-(N-acetylglucosamine)-L-alanyl-gamma-D-glutamyl-L-lysyl-D-alanyl-D-alanine + UDP | cytosol | 2.4.1.227 | lxy:O159_16300 or pdc:CDIF630_02905 | -
Udp-N-Acetylmuramoyl-L-Alanyl-D-Glutamyl-L-Lysine:Alanyl-D-Alanine Ligase (Adp-Forming) | UDP-N-acetylmuramoyl-L-alanyl-D-glutamyl-L-lysine + ATP + Ala-Ala <=> UDP-N-acetylmuramoyl-L-alanyl-D-glutamyl-L-lysyl-D-alanyl-D-alanine + ADP + Phosphate + H+ | cytosol | 6.3.2.10 | cdc:CD196_2496 or halk:CUU95_12670 or dsf:UWK_01734 or thu:AC731_011185 | -
UDP-N-acetylmuramoyl-L-alanyl-D-glutamate:L-lysine ligase | ATP + L-Lysine + UDP-N-acetylmuramoyl-L-alanyl-D-glutamate => UDP-N-acetylmuramoyl-L-alanyl-gamma-D-glutamyl-L-lysine + ADP + Phosphate + H+ | cytosol | 6.3.2.7 | - | -
UDP-N-acetylmuramoyl-L-alanyl-D-glutamyl-L-lysine:alanyl-D-alanine | ATP + Ala-Ala + UDP-N-acetylmuramoyl-L-alanyl-gamma-D-glutamyl-L-lysine => UDPMurAc(oyl-L-Ala-D-gamma-Glu-L-Lys-D-Ala-D-Ala) + ADP + Phosphate + H+ | cytosol | 6.3.2.10 | - | -

Genes: lxy:O159_16300, pdc:CDIF630_02905, pdc:CDIF630_02908, cdc:CD196_1195, cdc:CD196_2774, cdc:CD196_2496, halk:CUU95_12670, dsf:UWK_01734, thu:AC731_011185

Subsystem: Peptidoglycan biosynthesis